One subsystem of AGORA2 Escherichia coli O104 H4 str Ec11 4984, a genome-scale metabolic model of Escherichia coli O104 H4 str Ec11 4984, version 2.01: 15 reactions and 19 genes.

reaction | equation | compartment | EC | gene rule | PMID
Erythrose 4-phosphate dehydrogenase | D-Erythrose 4-phosphate + H2O + NAD+ <-> 4-Phospho-D-erythronate + 2 H+ + NADH | cytosol | 1.2.1.72 | 1240761.3.142.peg | -
Erythronate 4-phosphate (4per) dehydrogenase | 4-Phospho-D-erythronate + NAD+ <-> H+ + NADH + 2-Oxo-3-hydroxy-4-phosphobutanoate | cytosol | 1.1.1.290 | 1240761.3.1248_3.peg | -
O-Phospho-4-hydroxy-L-threonine:2-oxoglutarate aminotransferase | L-glutamate + 2-Oxo-3-hydroxy-4-phosphobutanoate <-> 2-Oxoglutarate + O-Phospho-4-hydroxy-L-threonine | cytosol | 2.6.1.52 | 1240761.3.4657.peg | -
4-Hydroxy-L-threonine synthase | H2O + O-Phospho-4-hydroxy-L-threonine -> 4-Hydroxy-L-threonine + phosphate | cytosol | 4.2.3.1 | WP_000781063.1 or BAE68_RS18425 | -
NAD-dependent threonine 4-phosphate dehydrogenase | NAD+ + O-Phospho-4-hydroxy-L-threonine <-> 2-Amino-3-oxo-4-phosphonooxybutyrate + H+ + NADH | cytosol | 1.1.1.262 | 1240761.3.3719_6.peg | -
4-hydroxythreonine-4-phosphate dehydrogenase | 2-Amino-3-oxo-4-phosphonooxybutyrate + H+ -> 3-Amino-2-oxopropyl phosphate + CO2 | cytosol | 1.1.1.262 | BAE68_RS18675 or WP_000241233.1 | -
pyridoxine 5-phosphate synthase | 3-Amino-2-oxopropyl phosphate + 1-deoxy-D-xylulose 5-phosphate -> 2 H2O + H+ + Pyridoxine 5-phosphate + phosphate | cytosol | 2.6.99.2 | 1240761.3.1514.peg | -
Pyridoxine 5-Phosphate Oxidase | O2 + Pyridoxine 5-phosphate -> Hydrogen peroxide + Pyridoxal 5-phosphate | cytosol | 1.4.3.5 | 1240761.3.399.peg | -
Pyridoxal 5-Phosphate Phosphatase | H2O + Pyridoxal 5-phosphate -> phosphate + Pyridoxal | cytosol | 3.1.3.74 | 1240761.3.4448_16.peg | -
Pyridoxal Kinase | ATP + Pyridoxal -> ADP + H+ + Pyridoxal 5-phosphate | cytosol | 2.7.1.35 | 1240761.3.1366_11.peg or 1240761.3.397_11.peg | -
pyridoxine 5-phosphate oxidase (anaerboic | NAD+ + Pyridoxine 5-phosphate -> H+ + NADH + Pyridoxal 5-phosphate | cytosol | 1.4.3.5 | - | -
4-(phosphonooxy)threonine:NAD oxidoreductase | NAD+ + O-Phospho-4-hydroxy-L-threonine <-> 3-Amino-2-oxopropyl phosphate + CO2 + NADH | cytosol | - | WP_000241233.1 or BAE68_RS18675 | -
Pyridoxamine Kinase | ATP + Pyridoxamine -> ADP + H+ + Pyridoxamine 5-phosphate | cytosol | 2.7.1.35 | (BAE68_RS02005 or BAE68_RS06955 or WP_000789751.1) or (WP_000241660.1 or BAE68_RS18420) | -
Pyridoxamine 5-Phosphate Oxidase | H2O + O2 + Pyridoxamine 5-phosphate -> Hydrogen peroxide + Ammonium + Pyridoxal 5-phosphate | cytosol | 1.4.3.5 | BAE68_RS02015 | -
Pyridoxine Kinase | ATP + Pyridoxine -> ADP + H+ + Pyridoxine 5-phosphate | cytosol | 2.7.1.35 | (WP_000789751.1 or BAE68_RS06955 or BAE68_RS02005) or (BAE68_RS18420 or WP_000241660.1) | -

Subsystem: Vitamin B6 metabolism